EcuniculiGBM1 (maureencarey/paradigm): Folate biosynthesis
Organism: an organism or community that the file does not name
3 reactions and 1 gene.
The model file names no subsystems; reactions are grouped by the subsystem or pathway that their identifiers have in BiGG, VMH, KEGG or MetaCyc, so a group may be only a fragment of its pathway.

reaction | equation | compartment | EC | gene rule | PMID
DHFOR: Dihydrofolate:NAD+ oxidoreductase | Folate + H+ + Nicotinamide adenine dinucleotide - reduced → 7,8-Dihydrofolate + Nicotinamide adenine dinucleotide | cytosol | 1.5.1.3 | ECU01_0180-t26_1-p1 | -
THFOR1: 5,6,7,8-Tetrahydrofolate:NAD+ oxidoreductase | Folate + 2 H+ + 2 Nicotinamide adenine dinucleotide - reduced → 2 Nicotinamide adenine dinucleotide + 5,6,7,8-Tetrahydrofolate | cytosol | 1.5.1.3 | ECU01_0180-t26_1-p1 | -
THFOR2: 5,6,7,8-Tetrahydrofolate:NADP+ oxidoreductase | Folate + 2 H+ + 2 Nicotinamide adenine dinucleotide phosphate - reduced → 2 Nicotinamide adenine dinucleotide phosphate + 5,6,7,8-Tetrahydrofolate | cytosol | 1.5.1.3 | ECU01_0180-t26_1-p1 | -